Desulfovibrio desulfuricans G20 SEED model (ModelSEED/ProjectNotebooks): Fermentations: Mixed acid
Organism: Desulfovibrio desulfuricans
3 reactions and 4 genes.

1. ATP:acetate phosphotransferase, EC 2.7.2.1
   ATP + Acetate + H+ <-> ADP + Acetylphosphate  (cytosol)
   Genes: peg.3006

2. Ethanol:NAD+ oxidoreductase, EC 1.1.1.1
   NAD + Ethanol <-> NADH + H+ + Acetaldehyde  (cytosol)
   Genes: peg.2355 or peg.2366 or peg.3368

3. acetaldehyde:NAD+ oxidoreductase (CoA-acetylating), EC 1.2.1.10
   NAD + CoA + Acetaldehyde <-> NADH + Acetyl-CoA + H+  (cytosol)
   Genes: peg.2355 or peg.2366

Genes: peg.3006, peg.2355, peg.2366, peg.3368